Metabolic pathways - Rhodococcus sp. D-6 (part 9 of 9)
KEGG pathway rhox01100
Organism: Rhodococcus sp. D-6 (Prokaryotes > Bacteria > Actinomycetota > Rhodococcus)
The steps and any description are KEGG's general ones. This genome's genes are matched to them by orthology.

[Further reactions]
- Pyridoxal <=> Pyridoxine. Pyridoxine + Oxygen <=> Pyridoxal + Hydrogen peroxide (R01711, EC 1.4.3.5). Catalysed by pyridoxamine 5'-phosphate oxidase: pdxH, RBB84_01230.
- (R)-S-Lactoylglutathione <=> (R)-Lactate. (R)-S-Lactoylglutathione + H2O <=> Glutathione + (R)-Lactate (R01736, EC 3.1.2.6). Catalysed by hydroxyacylglutathione hydrolase: RBB84_06290.
- O-Acetyl-L-homoserine <=> L-Homoserine. Acetyl-CoA + L-Homoserine <=> CoA + O-Acetyl-L-homoserine (R01776, EC 2.3.1.31). Catalysed by homoserine O-acetyltransferase/O-succinyltransferase: RBB84_12800, RBB84_17645.
- Quinate <=> 3-Dehydroquinate. Quinate + NAD+ <=> 3-Dehydroquinate + NADH + H+ (R01872, EC 1.1.1.24). Catalysed by quinate/shikimate dehydrogenase (NAD+): RBB84_00335, RBB84_14655.
- O-Acetyl-L-homoserine <=> L-Homocysteine. O-Acetyl-L-homoserine + Thiosulfate + Thioredoxin + H+ <=> L-Homocysteine + Sulfite + Thioredoxin disulfide + Acetate (R02026). Catalysed by cystathionine gamma-synthase: RBB84_01590; O-acetylhomoserine (thiol)-lyase: RBB84_17095.
- Imidazole-4-acetaldehyde <=> Imidazole-4-acetate. Imidazole-4-acetaldehyde + NAD+ + H2O <=> Imidazole-4-acetate + NADH + H+ (R04065, EC 1.2.1.3). Catalysed by aldehyde dehydrogenase (NAD+): RBB84_02370, RBB84_03780, RBB84_07240, RBB84_16360.
- Nicotinamide-beta-riboside <=> Nicotinamide. Nicotinamide-beta-riboside + Orthophosphate <=> Nicotinamide + alpha-D-Ribose 1-phosphate (R02294, EC 2.4.2.1). Catalysed by purine-nucleoside phosphorylase: RBB84_12680.
- Nicotinamide-beta-riboside <=> Nicotinamide D-ribonucleotide. Nicotinamide D-ribonucleotide + H2O <=> Nicotinamide-beta-riboside + Orthophosphate (R02323, EC 3.1.3.5). Catalysed by 5'-nucleotidase: RBB84_22265; 5'-nucleotidase: RBB84_07770; 5'/3'-nucleotidase: RBB84_14395.
- Nicotinamide D-ribonucleotide <=> NAD+. NAD+ + H2O <=> AMP + Nicotinamide D-ribonucleotide (R00103, EC 3.6.1.22, 3.6.1.9). Catalysed by NAD+ diphosphatase: nudC; nucleoside triphosphate diphosphatase: RBB84_01350.
- Nicotinamide D-ribonucleotide <=> NAD+. ATP + Nicotinamide D-ribonucleotide <=> Diphosphate + NAD+ (R00137, EC 2.7.7.1, 2.7.7.18). Catalysed by nicotinate-nucleotide adenylyltransferase: nadD; HTH-type transcriptional regulator, transcriptional repressor of NAD biosynthesis genes: RBB84_03625.
- Nicotinamide D-ribonucleotide <=> Nicotinate D-ribonucleotide. Nicotinamide D-ribonucleotide + H2O <=> Nicotinate D-ribonucleotide + Ammonia (R02322, EC 3.5.1.42). Catalysed by nicotinamide-nucleotide amidase: RBB84_00380.
- Nicotinamide-beta-riboside <=> Nicotinamide D-ribonucleotide. ATP + Nicotinamide-beta-riboside <=> ADP + Nicotinamide D-ribonucleotide (R02324, EC 2.7.1.22). Catalysed by HTH-type transcriptional regulator, transcriptional repressor of NAD biosynthesis genes: RBB84_03625.
- 2-Dehydro-3-deoxy-L-rhamnonate <=> 2,4-Diketo-3-deoxy-L-fuconate. 2-Dehydro-3-deoxy-L-rhamnonate + NAD+ <=> 2,4-Diketo-3-deoxy-L-fuconate + NADH + H+ (R11339, EC 1.1.1.401). Catalysed by 2-dehydro-3-deoxy-L-rhamnonate dehydrogenase (NAD+): RBB84_00320.
- Deoxycytidine <=> Deoxyuridine. Deoxycytidine + H2O <=> Deoxyuridine + Ammonia (R02485, EC 3.5.4.5). Catalysed by cytidine deaminase: RBB84_12735.
- Deoxyuridine <=> dUMP. dUMP + H2O <=> Deoxyuridine + Orthophosphate (R02102, EC 3.1.3.5). Catalysed by 5'-nucleotidase: RBB84_22265; 5'-nucleotidase: RBB84_07770; 5'/3'-nucleotidase: RBB84_14395.
- Deoxyuridine <=> Uracil. Deoxyuridine + Orthophosphate <=> Uracil + 2-Deoxy-D-ribose 1-phosphate (R02484, EC 2.4.2.4, 2.4.2.1). Catalysed by thymidine phosphorylase: RBB84_12730; purine-nucleoside phosphorylase: RBB84_12680.
- beta-D-Fructose 6-phosphate <=> alpha-D-Glucose 6-phosphate. alpha-D-Glucose 6-phosphate <=> beta-D-Fructose 6-phosphate (R02740, EC 5.3.1.9). Catalysed by glucose-6-phosphate isomerase: pgi.
- 2-Deoxy-D-ribose 5-phosphate <=> D-Glyceraldehyde 3-phosphate. 2-Deoxy-D-ribose 5-phosphate <=> D-Glyceraldehyde 3-phosphate + Acetaldehyde (R01066, EC 4.1.2.4). Catalysed by deoxyribose-phosphate aldolase: deoC (RBB84_14260).
- 2-Deoxy-D-ribose 5-phosphate <=> Deoxyribose. 2-Deoxy-D-ribose 5-phosphate + ADP <=> Deoxyribose + ATP (R02750, EC 2.7.1.15). Catalysed by ribokinase: RBB84_24210.
- 3-Oxoacyl-[acyl-carrier protein] <=> (3R)-3-Hydroxyacyl-[acyl-carrier protein]. (3R)-3-Hydroxyacyl-[acyl-carrier protein] + NADP+ <=> 3-Oxoacyl-[acyl-carrier protein] + NADPH + H+ (R02767, EC 1.1.1.100). Catalysed by 3-oxoacyl-[acyl-carrier protein] reductase: RBB84_03185, RBB84_03320, RBB84_07820, RBB84_16270, RBB84_17855, fabG, RBB84_19620.
- UDP-N-acetylmuramoyl-L-alanine <=> UDP-N-acetylmuramoyl-L-alanyl-D-glutamate. ATP + UDP-N-acetylmuramoyl-L-alanine + D-Glutamate <=> ADP + Orthophosphate + UDP-N-acetylmuramoyl-L-alanyl-D-glutamate (R02783, EC 6.3.2.9). Catalysed by UDP-N-acetylmuramoylalanine--D-glutamate ligase: murD (RBB84_09670).
- UDP-N-acetylmuramoyl-L-alanyl-gamma-D-glutamyl-L-lysine <=> UDPMurNAc(oyl-L-Ala-D-gamma-Glu-L-Lys-D-Ala-D-Ala). ATP + UDP-N-acetylmuramoyl-L-alanyl-gamma-D-glutamyl-L-lysine + D-Alanyl-D-alanine <=> ADP + Orthophosphate + UDPMurNAc(oyl-L-Ala-D-gamma-Glu-L-Lys-D-Ala-D-Ala) (R04573, EC 6.3.2.10). Catalysed by UDP-N-acetylmuramoyl-tripeptide--D-alanyl-D-alanine ligase: murF.
- UDPMurNAc(oyl-L-Ala-D-gamma-Glu-L-Lys-D-Ala-D-Ala) <=> MurAc(oyl-L-Ala-D-gamma-Glu-L-Lys-D-Ala-D-Ala)-diphospho-undecaprenol. UDPMurNAc(oyl-L-Ala-D-gamma-Glu-L-Lys-D-Ala-D-Ala) + di-trans,poly-cis-Undecaprenyl phosphate <=> UMP + MurAc(oyl-L-Ala-D-gamma-Glu-L-Lys-D-Ala-D-Ala)-diphospho-undecaprenol (R05629, EC 2.7.8.13). Catalysed by phospho-N-acetylmuramoyl-pentapeptide-transferase: mraY.
- MurAc(oyl-L-Ala-D-gamma-Glu-L-Lys-D-Ala-D-Ala)-diphospho-undecaprenol <=> Undecaprenyl-diphospho-N-acetylmuramoyl-(N-acetylglucosamine)-L-alanyl-gamma-D-glutamyl-L-lysyl-D-alanyl-D-alanine. MurAc(oyl-L-Ala-D-gamma-Glu-L-Lys-D-Ala-D-Ala)-diphospho-undecaprenol + UDP-N-acetyl-alpha-D-glucosamine <=> Undecaprenyl-diphospho-N-acetylmuramoyl-(N-acetylglucosamine)-L-alanyl-gamma-D-glutamyl-L-lysyl-D-alanyl-D-alanine + UDP (R05662, EC 2.4.1.227). Catalysed by UDP-N-acetylglucosamine--N-acetylmuramyl-(pentapeptide) pyrophosphoryl-undecaprenol N-acetylglucosamine transferase: murG.
- Undecaprenyl-diphospho-N-acetylmuramoyl-(N-acetylglucosamine)-L-alanyl-gamma-D-glutamyl-L-lysyl-D-alanyl-D-alanine <=> Undecaprenyl-diphospho-N-acetylmuramoyl-(N-acetylglucosamine)-L-alanyl-D-isoglutaminyl-L-lysyl-D-alanyl-D-alanine. ATP + Undecaprenyl-diphospho-N-acetylmuramoyl-(N-acetylglucosamine)-L-alanyl-gamma-D-glutamyl-L-lysyl-D-alanyl-D-alanine + Ammonia <=> ADP + Orthophosphate + Undecaprenyl-diphospho-N-acetylmuramoyl-(N-acetylglucosamine)-L-alanyl-D-isoglutaminyl-L-lysyl-D-alanyl-D-alanine (R05030, EC 6.3.5.13). Catalysed by lipid II isoglutaminyl synthase (glutamine-hydrolysing): RBB84_22930; lipid II isoglutaminyl synthase (glutamine-hydrolysing): RBB84_22935.
- XTP <=> Xanthosine 5'-phosphate. XTP + H2O <=> Xanthosine 5'-phosphate + Diphosphate (R02720, EC 3.6.1.66). Catalysed by XTP/dITP diphosphohydrolase: rdgB.
- Pantetheine <=> Pantetheine 4'-phosphate. ATP + Pantetheine <=> ADP + Pantetheine 4'-phosphate (R02971, EC 2.7.1.33). Catalysed by type I pantothenate kinase: coaA; type III pantothenate kinase: RBB84_23360.
- 3-Mercaptolactate <=> Mercaptopyruvate. 3-Mercaptolactate + NAD+ <=> Mercaptopyruvate + NADH + H+ (R03104, EC 1.1.1.27). Catalysed by L-lactate dehydrogenase: RBB84_06100.
- UDP-N-acetylmuramoyl-L-alanine <=> UDP-N-acetylmuramate. ATP + UDP-N-acetylmuramate + L-Alanine <=> ADP + Orthophosphate + UDP-N-acetylmuramoyl-L-alanine (R03193, EC 6.3.2.8). Catalysed by UDP-N-acetylmuramate--alanine ligase: murC (RBB84_09655).
- O-Acetyl-L-homoserine <=> L-Cystathionine. O-Acetyl-L-homoserine + L-Cysteine <=> L-Cystathionine + Acetate (R03217, EC 2.5.1.48). Catalysed by cystathionine gamma-synthase: RBB84_01590.
- 4-Trimethylammoniobutanal <=> 4-Trimethylammoniobutanoate. 4-Trimethylammoniobutanal + NAD+ + H2O <=> 4-Trimethylammoniobutanoate + NADH + H+ (R03283, EC 1.2.1.3). Catalysed by aldehyde dehydrogenase (NAD+): RBB84_02370, RBB84_03780, RBB84_07240, RBB84_16360.
- 3-Hydroxyphenylacetate <=> 3,4-Dihydroxyphenylacetate. 3-Hydroxyphenylacetate + Oxygen + NADH + H+ <=> 3,4-Dihydroxyphenylacetate + NAD+ + H2O (R03299, EC 1.14.14.9). Catalysed by 4-hydroxyphenylacetate 3-monooxygenase: RBB84_17375, RBB84_17475, RBB84_18230.
- 2-Carboxy-2,5-dihydro-5-oxofuran-2-acetate <=> 3-Carboxy-cis,cis-muconate (R03307, EC 5.5.1.2). Catalysed by 3-carboxy-cis,cis-muconate cycloisomerase: pcaB (RBB84_18070).
- 3-Carboxy-cis,cis-muconate <=> 3,4-Dihydroxybenzoate. 3,4-Dihydroxybenzoate + Oxygen <=> 3-Carboxy-cis,cis-muconate (R01631, EC 1.13.11.3). Catalysed by protocatechuate 3,4-dioxygenase, alpha subunit: pcaG (RBB84_05140); protocatechuate 3,4-dioxygenase, beta subunit: pcaH (RBB84_05145).
- 3-(2,3-Dihydroxyphenyl)propanoate <=> 2-Hydroxy-6-oxonona-2,4-diene-1,9-dioate. 3-(2,3-Dihydroxyphenyl)propanoate + Oxygen <=> 2-Hydroxy-6-oxonona-2,4-diene-1,9-dioate (R04376, EC 1.13.11.16). Catalysed by 2,3-dihydroxyphenylpropionate 1,2-dioxygenase: RBB84_02135, RBB84_17590.
- 2-Carboxy-2,5-dihydro-5-oxofuran-2-acetate <=> 2-Oxo-2,3-dihydrofuran-5-acetate. 2-Carboxy-2,5-dihydro-5-oxofuran-2-acetate <=> 2-Oxo-2,3-dihydrofuran-5-acetate + CO2 (R03470, EC 4.1.1.44). Catalysed by 4-carboxymuconolactone decarboxylase: RBB84_01670; 3-oxoadipate enol-lactonase / 4-carboxymuconolactone decarboxylase: pcaD.
- 3'-AMP <=> Adenosine. 3'-AMP + H2O <=> Adenosine + Orthophosphate (R01562, EC 3.1.3.6). Catalysed by 5'/3'-nucleotidase: RBB84_14395.
- 3'-UMP <=> Uridine. 3'-UMP + H2O <=> Uridine + Orthophosphate (R01877, EC 3.1.3.6). Catalysed by 5'/3'-nucleotidase: RBB84_14395.
- Carbamate <=> Carbamoyl phosphate. ATP + Carbamate <=> ADP + Carbamoyl phosphate (R01395, EC 6.3.5.5). Catalysed by carbamoyl-phosphate synthase large subunit: carB; carbamoyl-phosphate synthase small subunit: carA.
- D-Allose 6-phosphate <=> D-Allulose 6-phosphate (R09030, EC 5.3.1.6). Catalysed by ribose 5-phosphate isomerase B: RBB84_04745.
- L-Selenocysteine <=> L-Alanine + Hydrogen selenide. L-Selenocysteine + Reduced acceptor <=> Hydrogen selenide + L-Alanine + Acceptor (R03599, EC 4.4.1.16). Catalysed by cysteine desulfurase / selenocysteine lyase: RBB84_06805.
- Hydrogen selenide <=> Selenophosphoric acid. ATP + Hydrogen selenide + H2O <=> AMP + Selenophosphoric acid + Orthophosphate (R03595, EC 2.7.9.3). Catalysed by selenide, water dikinase: selD (RBB84_04595).
- Selenophosphoric acid <=> L-Selenocysteinyl-tRNA(Sec). L-Seryl-tRNA(Sec) + Selenophosphoric acid <=> L-Selenocysteinyl-tRNA(Sec) + Orthophosphate (R08219, EC 2.9.1.1). Catalysed by L-seryl-tRNA(Ser) seleniumtransferase: selA (RBB84_04605).
- Phylloquinone <=> Phylloquinol. Phylloquinone + NADH + H+ <=> Phylloquinol + NAD+ (R03816, EC 1.6.5.2). Catalysed by NAD(P)H dehydrogenase (quinone): RBB84_13515; NAD(P)H dehydrogenase (quinone): wrbA; NAD(P)H dehydrogenase (quinone): RBB84_08010.
- Glutaminyl-tRNA <=> L-Glutamyl-tRNA(Gln). Glutaminyl-tRNA + L-Glutamate + Orthophosphate + ADP <=> L-Glutamyl-tRNA(Gln) + L-Glutamine + ATP + H2O (R03905, EC 6.3.5.7). Catalysed by aspartyl-tRNA(Asn)/glutamyl-tRNA(Gln) amidotransferase subunit A: gatA (RBB84_10705), RBB84_13325, RBB84_22350, RBB84_23680; aspartyl-tRNA(Asn)/glutamyl-tRNA(Gln) amidotransferase subunit B: gatB (RBB84_10665); aspartyl-tRNA(Asn)/glutamyl-tRNA(Gln) amidotransferase subunit C: gatC (RBB84_10710).
- 3'-CMP <=> Cytidine. 3'-CMP + H2O <=> Cytidine + Orthophosphate (R02370, EC 3.1.3.6). Catalysed by 5'/3'-nucleotidase: RBB84_14395.
- 2-Hydroxyglutarate <=> 2-Hydroxyglutaryl-CoA. Acetyl-CoA + 2-Hydroxyglutarate <=> Acetate + 2-Hydroxyglutaryl-CoA (R04000, EC 2.8.3.12). Catalysed by glutaconate CoA-transferase, subunit A: RBB84_16650; glutaconate CoA-transferase, subunit B: RBB84_16655.
- 3-Hydroxyisovaleryl-CoA <=> 3-Methylcrotonyl-CoA. 3-Hydroxyisovaleryl-CoA <=> 3-Methylcrotonyl-CoA + H2O (R04137, EC 4.2.1.17). Catalysed by enoyl-CoA hydratase: RBB84_04030, RBB84_10835; 3-hydroxyacyl-CoA dehydrogenase / enoyl-CoA hydratase / 3-hydroxybutyryl-CoA epimerase: RBB84_22815.
- (2S,3S)-3-Hydroxy-2-methylbutanoyl-CoA <=> 2-Methylacetoacetyl-CoA. (2S,3S)-3-Hydroxy-2-methylbutanoyl-CoA + NAD+ <=> 2-Methylacetoacetyl-CoA + NADH + H+ (R04203, EC 1.1.1.35). Catalysed by 3-hydroxyacyl-CoA dehydrogenase / enoyl-CoA hydratase / 3-hydroxybutyryl-CoA epimerase: RBB84_22815.
- (2S,3S)-3-Hydroxy-2-methylbutanoyl-CoA <=> 2-Methylbut-2-enoyl-CoA. (2S,3S)-3-Hydroxy-2-methylbutanoyl-CoA <=> 2-Methylbut-2-enoyl-CoA + H2O (R04204, EC 4.2.1.17). Catalysed by enoyl-CoA hydratase: RBB84_04030, RBB84_10835; 3-hydroxyacyl-CoA dehydrogenase / enoyl-CoA hydratase / 3-hydroxybutyryl-CoA epimerase: RBB84_22815.
- 2-Methylbut-2-enoyl-CoA <=> (S)-2-Methylbutanoyl-CoA. (S)-2-Methylbutanoyl-CoA + Acceptor <=> 2-Methylbut-2-enoyl-CoA + Reduced acceptor (R03172, EC 1.3.8.5, 1.3.8.7). Catalysed by acyl-CoA dehydrogenase: RBB84_11200, RBB84_13675, RBB84_16680, RBB84_16700, RBB84_17185, RBB84_17865, RBB84_18120, RBB84_19920, RBB84_20680, RBB84_24920; short-chain 2-methylacyl-CoA dehydrogenase: RBB84_20305.
- 4-Hydroxyphenylethanol <=> 4-Hydroxyphenylacetaldehyde. 4-Hydroxyphenylethanol + NAD+ <=> 4-Hydroxyphenylacetaldehyde + NADH + H+ (R04304, EC 1.1.1.90). Catalysed by aryl-alcohol dehydrogenase: RBB84_22880.
- Phenylpropanoate <=> cis-3-(Carboxy-ethyl)-3,5-cyclo-hexadiene-1,2-diol. Phenylpropanoate + Oxygen + NADH + H+ <=> cis-3-(Carboxy-ethyl)-3,5-cyclo-hexadiene-1,2-diol + NAD+ (R06782, EC 1.14.12.19). Catalysed by 3-phenylpropionate/trans-cinnamate dioxygenase ferredoxin reductase component: RBB84_04730, RBB84_22740; 3-phenylpropionate/trans-cinnamate dioxygenase ferredoxin component: RBB84_22730.
- 5-Hydroxyindoleacetaldehyde <=> 5-Hydroxyindoleacetate. 5-Hydroxyindoleacetaldehyde + NAD+ + H2O <=> 5-Hydroxyindoleacetate + H+ + NADH (R04903, EC 1.2.1.3). Catalysed by aldehyde dehydrogenase (NAD+): RBB84_02370, RBB84_03780, RBB84_07240, RBB84_16360.
- Se-Methyl-L-selenocysteine <=> Methaneselenol. Se-Methyl-L-selenocysteine + H2O <=> Pyruvate + Ammonia + Methaneselenol (R09366, EC 4.4.1.1). Catalysed by cystathionine gamma-lyase: RBB84_10530.
- L-Selenocysteine <=> L-Selenocystathionine. O-Phosphorylhomoserine + L-Selenocysteine <=> L-Selenocystathionine + Orthophosphate (R04944, EC 2.5.1.48). Catalysed by cystathionine gamma-synthase: RBB84_01590.
- L-Selenocystathionine <=> Selenohomocysteine. L-Selenocystathionine + H2O <=> Selenohomocysteine + Ammonia + Pyruvate (R04941, EC 4.4.1.13). Catalysed by cysteine-S-conjugate beta-lyase: RBB84_16050.
- Selenohomocysteine <=> L-Selenomethionine. Selenohomocysteine + 5-Methyltetrahydropteroyltri-L-glutamate <=> L-Selenomethionine + Tetrahydropteroyltri-L-glutamate (R09365, EC 2.1.1.13, 2.1.1.14). Catalysed by 5-methyltetrahydrofolate--homocysteine methyltransferase: metH; 5-methyltetrahydropteroyltriglutamate--homocysteine methyltransferase: metE, RBB84_15185.
- L-Selenomethionine <=> Methaneselenol. L-Selenomethionine + H2O <=> Methaneselenol + Ammonia + 2-Oxobutanoate (R04770, EC 4.4.1.1). Catalysed by cystathionine gamma-lyase: RBB84_10530.
- L-Selenomethionine <=> Selenomethionyl-tRNA(Met). ATP + L-Selenomethionine + tRNA(Met) <=> AMP + Diphosphate + Selenomethionyl-tRNA(Met) (R04773, EC 6.1.1.10). Catalysed by methionyl-tRNA synthetase: metG (RBB84_01140).
- L-Selenocysteine <=> L-Selenocystathionine. O-Succinyl-L-homoserine + L-Selenocysteine <=> L-Selenocystathionine + Succinate (R04946, EC 2.5.1.48). Catalysed by cystathionine gamma-synthase: RBB84_01590.
- Guanosine 3'-phosphate <=> Guanosine. Guanosine 3'-phosphate + H2O <=> Guanosine + Orthophosphate (R02148, EC 3.1.3.6). Catalysed by 5'/3'-nucleotidase: RBB84_14395.
- trans-3-Chloroacrylic acid <=> trans-3-Chloroallyl aldehyde. trans-3-Chloroallyl aldehyde + H2O <=> trans-3-Chloroacrylic acid + 2 H+ (R05237, EC 1.2.1.3). Catalysed by aldehyde dehydrogenase (NAD+): RBB84_02370, RBB84_03780, RBB84_07240, RBB84_16360.
- trans-3-Chloroallyl aldehyde <=> trans-3-Chloro-2-propene-1-ol. trans-3-Chloro-2-propene-1-ol + NAD+ <=> trans-3-Chloroallyl aldehyde + NADH + H+ (R05233, EC 1.1.1.1). Catalysed by S-(hydroxymethyl)glutathione dehydrogenase / alcohol dehydrogenase: RBB84_10150; alcohol dehydrogenase, propanol-preferring: RBB84_15950.
- cis-3-Chloroacrylic acid <=> cis-3-Chloroallyl aldehyde. cis-3-Chloroallyl aldehyde + H2O <=> cis-3-Chloroacrylic acid + 2 H+ (R05238, EC 1.2.1.3). Catalysed by aldehyde dehydrogenase (NAD+): RBB84_02370, RBB84_03780, RBB84_07240, RBB84_16360.
- cis-3-Chloroallyl aldehyde <=> cis-3-Chloro-2-propene-1-ol. cis-3-Chloro-2-propene-1-ol + NAD+ <=> cis-3-Chloroallyl aldehyde + NADH + H+ (R05234, EC 1.1.1.1). Catalysed by S-(hydroxymethyl)glutathione dehydrogenase / alcohol dehydrogenase: RBB84_10150; alcohol dehydrogenase, propanol-preferring: RBB84_15950.
- Chloroacetic acid <=> Chloroacetaldehyde. Chloroacetaldehyde + NAD+ + H2O <=> Chloroacetic acid + NADH + H+ (R05286, EC 1.2.1.3). Catalysed by aldehyde dehydrogenase (NAD+): RBB84_02370, RBB84_03780, RBB84_07240, RBB84_16360.
- Chloroacetic acid <=> Glycolate. Chloroacetic acid + H2O <=> Glycolate + Hydrochloric acid (R05287, EC 3.8.1.2, 3.8.1.3). Catalysed by 2-haloacid dehalogenase: RBB84_15295; haloacetate dehalogenase: RBB84_07695, RBB84_19970.
- Adipate semialdehyde <=> Adipate. Adipate semialdehyde + NADP+ + H2O <=> Adipate + NADPH + H+ (R05099, EC 1.2.1.4). Catalysed by NADP-dependent aldehyde dehydrogenase: RBB84_17680.
- Adipyl-CoA <=> 5-Carboxy-2-pentenoyl-CoA. Adipyl-CoA + FAD <=> 5-Carboxy-2-pentenoyl-CoA + FADH2 (R06943, EC 1.3.99.-). Catalysed by acyl-CoA dehydrogenase: RBB84_20185.
- 2-Chloromaleylacetate <=> 2-Maleylacetate. 2-Chloromaleylacetate + NADH <=> 2-Maleylacetate + NAD+ + Cl- (R05355, EC 1.3.1.32). Catalysed by maleylacetate reductase: RBB84_01150.
- cis-2-Chloro-4-carboxymethylenebut-2-en-1,4-olide <=> 2-Chloromaleylacetate. cis-2-Chloro-4-carboxymethylenebut-2-en-1,4-olide + H2O <=> 2-Chloromaleylacetate (R05511, EC 3.1.1.45). Catalysed by carboxymethylenebutenolidase: RBB84_16620.
- 4-Chlorophenol <=> 4-Chlorocatechol. 4-Chlorophenol + Oxygen + NADPH + H+ <=> 4-Chlorocatechol + NADP+ + H2O (R05441, EC 1.14.13.20). Catalysed by 2,4-dichlorophenol 6-monooxygenase: RBB84_12190.
- Cobalt-precorrin 3 <=> Cobalt-precorrin 4. Cobalt-precorrin 3 + S-Adenosyl-L-methionine <=> Cobalt-precorrin 4 + S-Adenosyl-L-homocysteine (R05809, EC 2.1.1.131). Catalysed by precorrin-2 C20-methyltransferase / precorrin-3B C17-methyltransferase: RBB84_15260.
- 2-Fluorobenzoate <=> 2-Fluorocyclohexadiene-cis,cis-1,2-diol-1-carboxylate. 2-Fluorobenzoate + NADH + H+ + Oxygen <=> 2-Fluorocyclohexadiene-cis,cis-1,2-diol-1-carboxylate + NAD+ (R08100, EC 1.14.12.10). Catalysed by benzoate/toluate 1,2-dioxygenase subunit alpha: benA; benzoate/toluate 1,2-dioxygenase subunit beta: benB; benzoate/toluate 1,2-dioxygenase reductase component: benC.
- 3-Fluorobenzoate <=> 5-Fluorocyclohexadiene-cis,cis-1,2-diol-1-carboxylate. 3-Fluorobenzoate + NADH + H+ + Oxygen <=> 5-Fluorocyclohexadiene-cis,cis-1,2-diol-1-carboxylate + NAD+ (R08109, EC 1.14.12.10). Catalysed by benzoate/toluate 1,2-dioxygenase subunit alpha: benA; benzoate/toluate 1,2-dioxygenase subunit beta: benB; benzoate/toluate 1,2-dioxygenase reductase component: benC.
- 5-Fluorocyclohexadiene-cis,cis-1,2-diol-1-carboxylate <=> 4-Fluorocatechol. 5-Fluorocyclohexadiene-cis,cis-1,2-diol-1-carboxylate + NAD+ <=> 4-Fluorocatechol + NADH + CO2 + H+ (R08112, EC 1.3.1.25). Catalysed by dihydroxycyclohexadiene carboxylate dehydrogenase: benD.
- 4-Fluorocatechol <=> 3-Fluoro-cis,cis-muconate. 4-Fluorocatechol + Oxygen <=> 3-Fluoro-cis,cis-muconate (R08115, EC 1.13.11.1). Catalysed by catechol 1,2-dioxygenase: catA.
- 3-Fluoro-cis,cis-muconate <=> 4-Fluoromuconolactone (R08116, EC 5.5.1.1). Catalysed by muconate cycloisomerase: RBB84_18205.
- 4-Fluoromuconolactone <=> 2-Maleylacetate. 4-Fluoromuconolactone + H2O <=> 2-Maleylacetate + Hydrofluoric acid (R08121, EC 3.1.1.45). Catalysed by carboxymethylenebutenolidase: RBB84_16620.
- 4-Fluorobenzoate <=> 4-Fluorocyclohexadiene-cis,cis-1,2-diol-1-carboxylate. 4-Fluorobenzoate + NADH + H+ + Oxygen <=> 4-Fluorocyclohexadiene-cis,cis-1,2-diol-1-carboxylate + NAD+ (R08110, EC 1.14.12.10). Catalysed by benzoate/toluate 1,2-dioxygenase subunit alpha: benA; benzoate/toluate 1,2-dioxygenase subunit beta: benB; benzoate/toluate 1,2-dioxygenase reductase component: benC.
- 4-Fluorocyclohexadiene-cis,cis-1,2-diol-1-carboxylate <=> 4-Fluorocatechol. 4-Fluorocyclohexadiene-cis,cis-1,2-diol-1-carboxylate + NAD+ <=> 4-Fluorocatechol + NADH + CO2 + H+ (R08113, EC 1.3.1.25). Catalysed by dihydroxycyclohexadiene carboxylate dehydrogenase: benD.
- Linamarin <=> Acetone cyanohydrin. Linamarin + H2O <=> Acetone cyanohydrin + beta-D-Glucose (R10040, EC 3.2.1.21). Catalysed by beta-glucosidase: RBB84_03345.
- Biotin sulfoxide <=> Biotin. Biotin sulfoxide + NADPH + H+ <=> Biotin + NADP+ + H2O (R10127, EC 1.-.-.-). Catalysed by biotin/methionine sulfoxide reductase: RBB84_06095.
- Propan-2-ol <=> Acetone. Propan-2-ol + NAD+ <=> Acetone + NADH + H+ (R10703, EC 1.1.1.-). Catalysed by alcohol dehydrogenase: RBB84_03340.
- (S)-2-Aminobutanoate <=> 2-Oxobutanoate. (S)-2-Aminobutanoate + 2-Oxoglutarate <=> 2-Oxobutanoate + L-Glutamate (R10991, EC 2.6.1.42). Catalysed by branched-chain amino acid aminotransferase: RBB84_09930.
- (S)-2-Aminobutanoate <=> gamma-L-Glutamyl-L-2-aminobutyrate. ATP + L-Glutamate + (S)-2-Aminobutanoate <=> ADP + Orthophosphate + gamma-L-Glutamyl-L-2-aminobutyrate (R10993, EC 6.3.2.2). Catalysed by glutamate---cysteine ligase: egtA.
- Triacylated phosphatidyl-myo-inositol tetramannoside <=> Triacylated phosphatidyl-myo-inositol pentamannoside. beta-D-Mannosylphosphodecaprenol + Triacylated phosphatidyl-myo-inositol tetramannoside <=> Decaprenol phosphate + Triacylated phosphatidyl-myo-inositol pentamannoside (R11997, EC 2.4.1.-). Catalysed by alpha-1,2-mannosyltransferase: RBB84_02600.
- Bilirubin <=> Biliverdin. Bilirubin + Oxidised coenzyme F420-(gamma-Glu)n <=> Biliverdin + Reduced coenzyme F420-(gamma-Glu)n (R12481, EC 1.3.98.-). Catalysed by F420H(2)-dependent biliverdin reductase: RBB84_14495.
- Daidzin <=> Daidzein. Daidzin + H2O <=> Daidzein + beta-D-Glucose (R13051, EC 3.2.1.21). Catalysed by beta-glucosidase: RBB84_03345.

[Other genes on the map]
- RBB84_15505: nuclear transport factor 2 family protein [K01822; EC 5.3.3.1]
- RBB84_20905: nuclear transport factor 2 family protein [K01822; EC 5.3.3.1]
- RBB84_24010: nuclear transport factor 2 family protein [K01822; EC 5.3.3.1]
- atpB (RBB84_04165): (GenBank) F0F1 ATP synthase subunit A [K02108]
- RBB84_04175: F0F1 ATP synthase subunit B [K02109]
- RBB84_04170: ATP synthase F0 subunit C [K02110]
- atpA (RBB84_04185): (GenBank) F0F1 ATP synthase subunit alpha [K02111; EC 7.1.2.2, 7.2.2.1]
- atpD (RBB84_04195): (GenBank) F0F1 ATP synthase subunit beta [K02112; EC 7.1.2.2, 7.2.2.1]
- RBB84_04180: F0F1 ATP synthase subunit delta [K02113]
- RBB84_04200: F0F1 ATP synthase subunit epsilon [K02114]
- RBB84_04190: F0F1 ATP synthase subunit gamma [K02115]
- ctaD (RBB84_03250): (GenBank) cytochrome c oxidase subunit I [K02274; EC 7.1.1.9]
- ctaD (RBB84_10865): (GenBank) cytochrome c oxidase subunit I [K02274; EC 7.1.1.9]
- ctaD (RBB84_11930): (GenBank) cytochrome c oxidase subunit I [K02274; EC 7.1.1.9]
- RBB84_09895: cytochrome c oxidase subunit II [K02275; EC 7.1.1.9]
- RBB84_09860: heme-copper oxidase subunit III [K02276; EC 7.1.1.9]
- RBB84_21700: plastocyanin/azurin family copper-binding protein [K02638]
- RBB84_09690: penicillin-binding protein 2 [K03587; EC 3.4.16.4]
- RBB84_18150: aromatic ring-hydroxylating dioxygenase subunit alpha [K03862; EC 1.14.13.82]
- RBB84_18155: PDR/VanB family oxidoreductase [K03863]
- RBB84_01130: FAD-dependent oxidoreductase [K03885; EC 1.6.5.9]
- RBB84_08430: NAD(P)/FAD-dependent oxidoreductase [K03885; EC 1.6.5.9]
- RBB84_17955: FAD-dependent oxidoreductase [K03885; EC 1.6.5.9]
- RBB84_18135: NAD(P)/FAD-dependent oxidoreductase [K03885; EC 1.6.5.9]
- RBB84_09865: cytochrome c [K03889; EC 7.1.1.8]
- RBB84_09870: ubiquinol-cytochrome c reductase iron-sulfur subunit [K03890; EC 7.1.1.8]
- RBB84_09875: cytochrome bc complex cytochrome b subunit [K03891; EC 7.1.1.8]
- RBB84_21275: penicillin-binding protein 2 [K05364]
- dacB (RBB84_23290): (GenBank) D-alanyl-D-alanine carboxypeptidase/D-alanyl-D-alanine-endopeptidase [K07259; EC 3.4.16.4, 3.4.21.-]
- RBB84_24165: SidA/IucD/PvdA family monooxygenase [K10531; EC 1.14.13.195, 1.14.13.196]
- RBB84_22110: arabinofuranosyltransferase [K13686; EC 2.4.2.46]
- zomB (RBB84_22010): (GenBank) flagellar motor control protein ZomB [K13687; EC 2.4.2.-]
- RBB84_22165: glycosyltransferase family 39 protein [K14340; EC 2.4.1.-]
- RBB84_04565: acyl-CoA desaturase [K22769; EC 1.14.19.-]
- RBB84_11455: fatty acid desaturase [K22769; EC 1.14.19.-]
- RBB84_11460: acyl-CoA desaturase [K22769; EC 1.14.19.-]
- RBB84_14545: acyl-CoA desaturase [K22769; EC 1.14.19.-]
- RBB84_04560: ferredoxin reductase [K22770]
- RBB84_11465: ferredoxin reductase [K22770]
- RBB84_14550: ferredoxin reductase [K22770]
- RBB84_09890: cytochrome c oxidase subunit 4 [K27109; EC 7.1.1.9]
- RBB84_11615: LCP family protein [K27775]

[Modules complete in this genome]
- Valine/isoleucine biosynthesis, pyruvate => valine / 2-oxobutanoate => isoleucine (M00019)
- Serine biosynthesis, glycerate-3P => serine (M00020)
- Cysteine biosynthesis, serine => cysteine (M00021)
- Shikimate pathway, phosphoenolpyruvate + erythrose-4P => chorismate (M00022)
- GABA (gamma-Aminobutyrate) shunt (M00027)
- Tetrahydrofolate biosynthesis, GTP => THF (M00126)
- C10-C20 isoprenoid biosynthesis, bacteria (M00364)
- C10-C20 isoprenoid biosynthesis, archaea (M00365)
- Histidine biosynthesis, PRPP => histidine (M00026)
- Ornithine biosynthesis, glutamate => ornithine (M00028)
- Methionine degradation (M00035)
- De novo purine biosynthesis, PRPP + glutamine => IMP (M00048)
- Adenine ribonucleotide biosynthesis, IMP => ADP,ATP (M00049)
- Guanine ribonucleotide biosynthesis, IMP => GDP,GTP (M00050)
- Pyrimidine ribonucleotide biosynthesis, UMP => UDP/UTP,CDP/CTP (M00052)
- Ectoine biosynthesis, aspartate => ectoine (M00033)
- Deoxyribonucleotide biosynthesis, ADP/GDP/CDP/UDP => dATP/dGTP/dCTP/dUTP (M00053)
- beta-Oxidation, acyl-CoA synthesis (M00086)
- Cysteine biosynthesis, homocysteine + serine => cysteine (M00338)
- Succinate dehydrogenase, prokaryotes (M00149)
- Citrate cycle, first carbon oxidation, oxaloacetate => 2-oxoglutarate (M00010)
- Citrate cycle, second carbon oxidation, 2-oxoglutarate => oxaloacetate (M00011)
- Glycolysis, core module involving three-carbon compounds (M00002)
- Gluconeogenesis, oxaloacetate => fructose-6P (M00003)
- Pentose phosphate pathway (Pentose phosphate cycle) (M00004)
- PRPP biosynthesis, ribose-5P => PRPP (M00005)
- Pentose phosphate pathway, oxidative phase, glucose-6P => ribulose-5P (M00006)
- Glycolysis (Embden-Meyerhof pathway), glucose => pyruvate (M00001)
- NAD biosynthesis, aspartate => quinolinate => NAD (M00115)
- Pentose phosphate pathway, non-oxidative phase, fructose-6P => ribose-5P (M00007)
- Citrate cycle (TCA cycle, Krebs cycle) (M00009)
- Proline biosynthesis, glutamate => proline (M00015)
- Lysine biosynthesis, succinyl-DAP pathway, aspartate => lysine (M00016)
- Methionine biosynthesis, aspartate => homoserine => methionine (M00017)
- Threonine biosynthesis, aspartate => homoserine => threonine (M00018)
- Coenzyme A biosynthesis, pantothenate => CoA (M00120)
- Cobalamin biosynthesis, cobyrinate a,c-diamide => cobalamin (M00122)
- Biotin biosynthesis, pimeloyl-ACP/CoA => biotin (M00123)
- C5 isoprenoid biosynthesis, non-mevalonate pathway (M00096)
- Lycopene biosynthesis, geranylgeranyl-PP => lycopene (M00097)
- Propanoyl-CoA metabolism, propanoyl-CoA => succinyl-CoA (M00741)
- Assimilatory sulfate reduction, sulfate => H2S (M00176)
- Purine degradation, xanthine => urea (M00546)
- Cytochrome bc1 complex respiratory unit (M00151)
- Cytochrome c oxidase, prokaryotes (M00155)
- UDP-Glc biosynthesis, Glc => UDP-Glc (M00549)
- Glycine cleavage system (M00621)
- UDP-Gal biosynthesis, Gal => UDP-Gal (M00554)
- Dissimilatory nitrate reduction, nitrate => ammonia (M00530)
- Benzoate degradation, benzoate => catechol / methylbenzoate => methylcatechol (M00551)
- Catechol ortho-cleavage, catechol => 3-oxoadipate (M00568)
- Isoleucine biosynthesis, threonine => 2-oxobutanoate => isoleucine (M00570)
- F-type ATPase, prokaryotes and chloroplasts (M00157)
- Phosphate acetyltransferase-acetate kinase pathway, acetyl-CoA => acetate (M00579)
- Leucine biosynthesis, 2-oxoisovalerate => 2-oxoisocaproate (M00432)
- Fatty acid biosynthesis, initiation (M00082)
- Fatty acid biosynthesis, elongation (M00083)
- Pyruvate oxidation, pyruvate => acetyl-CoA (M00307)
- beta-Oxidation (M00087)
- Phosphatidylethanolamine (PE) biosynthesis, PA => PS => PE (M00093)
- Arginine biosynthesis, ornithine => arginine (M00844)
- Siroheme biosynthesis, glutamyl-tRNA => siroheme (M00846)
- dTDP-L-Rha biosynthesis, Glc-1P => dTDP-L-Rha (M00793)
- Glycogen biosynthesis, glucose-1P => glycogen/starch (M00854)
- Lipoic acid biosynthesis, plants and bacteria, octanoyl-ACP => dihydrolipoyl-E2/H (M00881)
- Pyrimidine deoxyribonucleotide biosynthesis, UDP => dTTP (M00938)
- Proline degradation, proline => glutamate (M00970)
- Heme biosynthesis, bacteria, glutamyl-tRNA => coproporphyrin III => heme (M00926)
- UDP-GlcNAc biosynthesis, prokaryotes, Fru-6P => UDP-GlcNAc (M00909)
- Adenine ribonucleotide degradation, AMP => Urate (M00958)
- Pyridoxal phosphate biosynthesis, R5P + glyceraldehyde-3P + glutamine => pyridoxal-P (M00916)
- Thiamine salvage pathway, HMP/HET => TMP (M00899)
- UDP-MurNAc biosynthesis, Fru-6P => UDP-MurNAc (M00995)
- Galactofuranan biosynthesis, decaprenyl phosphate + UDP-GlcNAc (+ dTDP-Rha/UDP-Galf) => GL-5 (M00888)
- Mycolic acid biosynthesis, meromycolic acid + alpha-carboxyacyl-CoA + trehalose => TMM => TDM/mAGP/GMM (M00887)
- UDP-Galf biosynthesis, UDP-Glc => UDP-Galf (M01004)
- Meromycolic acid biosynthesis, initiation and elongation FAS II (KasA) (M00885)
- GDP-Man biosynthesis, Fru-6P => GDP-Man (M01000)
